One subsystem of 1263029.0 (lanl/friendlyNets), a genome-scale metabolic model of Firmicutes bacterium CAG:552: 7 reactions and 4 genes.
The model file names no subsystems; reactions are grouped by the subsystem or pathway that their identifiers have in BiGG, VMH, KEGG or MetaCyc, so a group may be only a fragment of its pathway.

- NADP + UDP-MurNAc ⇌ UDP-N-acetylglucosamine enolpyruvate + NADPH + H+ in the cytosol. UDP-N-acetylmuramate:NADP+ oxidoreductase (EC 1.1.1.158, 1.3.1.98), encoded by CDB25378.1.
- D-Glucosamine1-phosphate + Acetyl-CoA → N-Acetyl-D-glucosamine1-phosphate + CoA + H+ in the cytosol. Acetyl-CoA:D-glucosamine-1-phosphate N-acetyltransferase (EC 2.3.1.157), encoded by CDB24970.1 and CDB24970.1.
- UTP + N-Acetyl-D-glucosamine1-phosphate → PPi + UDP-N-acetylglucosamine in the cytosol. UTP:N-acetyl-alpha-D-glucosamine-1-phosphate uridylyltransferase (EC 2.7.7.23), encoded by CDB24970.1 and CDB24970.1.
- UDP-N-acetylglucosamine + Phosphoenolpyruvate → Phosphate + UDP-N-acetylglucosamine enolpyruvate in the cytosol. Phosphoenolpyruvate:UDP-N-acetyl-D-glucosamine 1-carboxyvinyl-transferase (EC 2.5.1.7), encoded by CDB25804.1.
- UDP-N-acetylglucosamine → UDP-N-acetyl-D-galactosamine in the cytosol. UDP-N-acetyl-D-glucosamine 4-epimerase (EC 5.1.3.2, 5.1.3.7), no gene assigned.
- UDP-N-acetylglucosamine → UDP-N-acetyl-D-mannosamine in the cytosol. UDP-N-acetyl-D-glucosamine 2-epimerase (EC 5.1.3.14), no gene assigned.
- D-Glucosamine1-phosphate ⇌ D-Glucosamine phosphate in the cytosol. D-Glucosamine 1-phosphate 1,6-phosphomutase (EC 5.4.2.10), encoded by CDB24868.1.

Subsystem: Amino sugar and nucleotide sugar metabolism